FNED7-bin-9_model_KBase_model (celawson87/reverseEcology), a genome-scale metabolic model of an organism or community that the file does not name: subsystems with one or two reactions
The model file names no subsystems; reactions are grouped by the subsystem or pathway that their identifiers have in BiGG, VMH, KEGG or MetaCyc, so a group may be only a fragment of its pathway.

1. maltose glucohydrolase, EC 3.2.1.20
   H2O + Maltose → 2 D-Glucose  (cytosol_0)
   Genes: FNED7-bin-9.genome.CDS.1620
2. 3 phospho D glyceroyl phosphate alpha D glucose 1 phosphate 6 phosphotransferase, EC 2.7.1.106
   H+ + Glucose-1-phosphate + 1,3-Bisphospho-D-glycerate ⇌ 3-Phosphoglycerate + alpha-D-glucose-1,6-biphosphate  (cytosol_0)
   Genes: FNED7-bin-9.genome.CDS.2102 or FNED7-bin-9.genome.CDS.2103
Subsystem: Starch and sucrose metabolism

1. UDP apiose apigenin 7 O beta D glucoside 2 O beta D apiofuranosyltransferase, EC 2.4.2.25
   UDP-apiose + Cosmetin ⇌ UDP + Apiin  (cytosol_0)
   Genes: FNED7-bin-9.genome.CDS.2047
Subsystem: Flavone and flavonol biosynthesis

1. D arabino hex 3 ulose 6 phosphate isomerase, EC 5.3.1.27
   D-arabino-6-Phospho-hex-3-ulose ⇌ D-fructose-6-phosphate  (cytosol_0)
   Genes: FNED7-bin-9.genome.CDS.2491
2. ATP:D-fructose-6-phosphate 1-phosphotransferase, EC 2.7.1.11
   ATP + D-fructose-6-phosphate ⇌ ADP + H+ + D-fructose-1,6-bisphosphate  (cytosol_0)
   Genes: FNED7-bin-9.genome.CDS.2103 or FNED7-bin-9.genome.CDS.2102
Subsystem: Methane metabolism

1. Guanosine aminohydrolase, EC 3.5.4.15
   H2O + H+ + Guanosine ⇌ NH3 + Xanthosine  (cytosol_0)
   Genes: FNED7-bin-9.genome.CDS.2158
Subsystem: superpathway of purines degradation in plants

1. Spermidine putrescine 4 aminobutyltransferase propane 1 3 diamine forming, EC 2.5.1.44, 2.5.1.45
   Putrescine + Spermidine ⇌ 1,3-Propanediamine + Homospermidine  (cytosol_0)
   Genes: FNED7-bin-9.genome.CDS.2531
Subsystem: homospermidine biosynthesis

1. D arabinose 5 phosphate aldose ketose isomerase, EC 5.3.1.13
   D-Arabinose5-phosphate ⇌ D-Ribulose5-phosphate  (cytosol_0)
   Genes: FNED7-bin-9.genome.CDS.2478
Subsystem: superpathway of (Kdo)2-lipid A biosynthesis

1. diphosphate phosphohydrolase, EC 3.6.1.1
   H2O + PPi → 2 Phosphate + H+  (cytosol_0)
   Genes: FNED7-bin-9.genome.CDS.1805
Subsystem: (aminomethyl)phosphonate degradation

1. Putrescine:putrescine 4-aminobutyltransferase (ammonia-forming), EC 2.5.1.44
   2 Putrescine ⇌ NH3 + Homospermidine  (cytosol_0)
   Genes: FNED7-bin-9.genome.CDS.2531
Subsystem: Tropane, piperidine and pyridine alkaloid biosynthesis

1. CTP:ethanolamine-phosphate cytidylyltransferase, EC 2.7.7.14
   CTP + Ciliatine ⇌ PPi + H+ + CMPciliatine  (cytosol_0)
   Genes: FNED7-bin-9.genome.CDS.1376
Subsystem: Phosphonate and phosphinate metabolism

1. ATP 3 dephospho CoA 5 triphosphoribosyltransferase, EC 2.4.2.52, 2.7.8.25
   ATP + Dephospho-CoA ⇌ Adenine + 2'-(5''-triphosphoribosyl)-3'-dephospho-CoA  (cytosol_0)
   Genes: FNED7-bin-9.genome.CDS.1626 or FNED7-bin-9.genome.CDS.1519
Subsystem: citrate lyase activation

1. rxn03762, EC 2.5.1.66
   L-Arginine + Glyceraldehyde3-phosphate ⇌ Phosphate + H+ + L-N2-(2-Carboxyethyl)arginine  (cytosol_0)
   Genes: FNED7-bin-9.genome.CDS.1934
Subsystem: Clavulanic acid biosynthesis

1. ATP:riboflavin 5'-phosphotransferase, EC 2.7.1.26
   ATP + Riboflavin ⇌ ADP + FMN + H+  (cytosol_0)
   Genes: (FNED7-bin-9.genome.CDS.1972) and (FNED7-bin-9.genome.CDS.1972)
2. ATP:FMN adenylyltransferase, EC 2.7.7.2
   ATP + FMN → PPi + FAD  (cytosol_0)
   Genes: (FNED7-bin-9.genome.CDS.1972) and (FNED7-bin-9.genome.CDS.1972)
Subsystem: Riboflavin metabolism

1. 1D myo Inositol 3 phosphate phosphohydrolase, EC 3.1.3.25
   H2O + Inositol 3-phosphate → Phosphate + L-Inositol  (cytosol_0)
   Genes: FNED7-bin-9.genome.CDS.2091
2. myo-Inositol:NAD+ 2-oxidoreductase, EC 1.1.1.18
   NAD + L-Inositol ⇌ NADH + H+ + 2-Inosose  (cytosol_0)
   Genes: FNED7-bin-9.genome.CDS.1817 or FNED7-bin-9.genome.CDS.1659 or FNED7-bin-9.genome.CDS.1814
Subsystem: Streptomycin biosynthesis

1. L-Arabinonate hydro-lyase, EC 4.2.1.25
   L-Arabinonate → H2O + 2-Dehydro-3-deoxy-L-pentonate  (cytosol_0)
   Genes: FNED7-bin-9.genome.CDS.2471
Subsystem: Ascorbate and aldarate metabolism

1. rxn07261, EC 2.7.8.1
   CMP + 2 H+ + Plasmenylethanolamine ⇌ CDPethanolamine + 1-Alkenyl-2-acylglycerol  (cytosol_0)
   Genes: FNED7-bin-9.genome.CDS.2136
2. CDPethanolamine 1 alkyl 2 acylglycerol ethanolaminephosphotransferase, EC 2.7.8.1
   CDPethanolamine + 1-Alkyl-2-acylglycerol ⇌ CMP + 2 H+ + 1-Alkyl-2-acylglycerophosphoethanolamine  (cytosol_0)
   Genes: FNED7-bin-9.genome.CDS.2136
Subsystem: Ether lipid metabolism

1. S Adenosyl L methionine 16 methoxy 2 3 dihydro 3 hydroxytabersonine N methyltransferase, EC 2.1.1.99
   S-Adenosyl-L-methionine + 16-Methoxy-2,3-dihydro-3-hydroxytabersonine ⇌ S-Adenosyl-homocysteine + H+ + Deacetoxyvindoline  (cytosol_0)
   Genes: FNED7-bin-9.genome.CDS.2080
Subsystem: Indole alkaloid biosynthesis

1. L-arginine:taurine amidinotransferase, EC 2.1.4.1
   L-Arginine + Taurine ⇌ Ornithine + Taurocyamine  (cytosol_0)
   Genes: FNED7-bin-9.genome.CDS.2194
Subsystem: Taurine and hypotaurine metabolism

1. GTP 7,8-8,9-dihydrolase, EC 3.5.4.16
   H2O + GTP → Formate + H+ + 7,8-Dihydroneopterin 3'-triphosphate  (cytosol_0)
   Genes: FNED7-bin-9.genome.CDS.1690
Subsystem: superpathway of chorismate metabolism

1. trans-3-Chloro-2-propene-1-ol:NAD+ oxidoreductase, EC 1.1.1.1
   NAD + trans-3-Chloro-2-propene-1-ol ⇌ NADH + H+ + 3-Chloroallyl aldehyde  (cytosol_0)
   Genes: FNED7-bin-9.genome.CDS.2421 or FNED7-bin-9.genome.CDS.1542 or FNED7-bin-9.genome.CDS.1652
2. cis-3-Chloro-2-propene-1-ol:NAD+ oxidoreductase, EC 1.1.1.1
   NAD + cis-3-Chloro-2-propene-1-ol ⇌ NADH + H+ + cis-3-Chloroallyl aldehyde  (cytosol_0)
   Genes: FNED7-bin-9.genome.CDS.1542 or FNED7-bin-9.genome.CDS.1652 or FNED7-bin-9.genome.CDS.2421
Subsystem: Chloroalkane and chloroalkene degradation

1. Acetoin racemase, EC 5.1.2.4
   ACTN ⇌ (S)-Acetoin  (cytosol_0)
   Genes: FNED7-bin-9.genome.CDS.1535
2. Acetoacetate:CoA ligase (AMP-forming), EC 6.2.1.16
   ATP + CoA + Acetoacetate → PPi + AMP + H+ + Acetoacetyl-CoA  (cytosol_0)
   Genes: FNED7-bin-9.genome.CDS.2292 or FNED7-bin-9.genome.CDS.1447
Subsystem: Butanoate metabolism

1. dimethylallyl-diphosphate:leachianone-G 2''-dimethylallyltransferase, EC 2.5.1.71
   DMAPP + Leachianone G ⇌ PPi + H+ + Sophoraflavanone G  (cytosol_0)
   Genes: FNED7-bin-9.genome.CDS.1950
2. dimethylallyl-diphosphate:naringenin 8-dimethylallyltransferase, EC 2.5.1.70
   DMAPP + Naringenin ⇌ PPi + H+ + Flavaprenin  (cytosol_0)
   Genes: FNED7-bin-9.genome.CDS.1722
Subsystem: sophoraflavanone G biosynthesis

1. 2 naphthylmethanol NAD oxidoreductase, EC 1.1.1.1
   NAD + (2-Naphthyl)methanol ⇌ NADH + H+ + 2-Naphthaldehyde  (cytosol_0)
   Genes: FNED7-bin-9.genome.CDS.1652 or FNED7-bin-9.genome.CDS.1542 or FNED7-bin-9.genome.CDS.2421
2. 1 hydroxymethylnaphthalene NAD oxidoreductase, EC 1.1.1.1
   NAD + 1-Naphthalenemethanol ⇌ NADH + H+ + 1-Naphthaldehyde  (cytosol_0)
   Genes: FNED7-bin-9.genome.CDS.1542 or FNED7-bin-9.genome.CDS.1652 or FNED7-bin-9.genome.CDS.2421
Subsystem: Naphthalene degradation

1. L phenylalanine carboxy lyase phenylethylamine forming, EC 4.1.1.28, 4.1.1.53
   L-Phenylalanine + H+ → CO2 + Phenethylamine  (cytosol_0)
   Genes: ((FNED7-bin-9.genome.CDS.2691)) or ((FNED7-bin-9.genome.CDS.2649))
2. L-Phenylalanine:2-oxoglutarate aminotransferase, EC 2.6.1.1, 2.6.1.5, 2.6.1.57
   2-Oxoglutarate + L-Phenylalanine ⇌ L-Glutamate + Phenylpyruvate  (cytosol_0)
   Genes: FNED7-bin-9.genome.CDS.2153
Subsystem: Phenylalanine metabolism

1. galactitol-1-phosphate:NAD+ oxidoreductase, EC 1.1.1.251
   NAD + Galactitol 1-phosphate ⇌ NADH + L-Tagatose 6-phosphate  (cytosol_0)
   Genes: FNED7-bin-9.genome.CDS.2454
Subsystem: galactitol degradation

1. L cysteinylglycine dipeptidase, EC 3.4.11.1, 3.4.11.2, 3.4.11.23
   H2O + Cys-Gly ⇌ Glycine + L-Cysteine  (cytosol_0)
   Genes: ((FNED7-bin-9.genome.CDS.1856 or FNED7-bin-9.genome.CDS.1480 or FNED7-bin-9.genome.CDS.2252)) or ((FNED7-bin-9.genome.CDS.1792))
2. Thiosulfate:thiol sulfurtransferase, EC 2.8.1.3
   2 GSH + H2S2O3 ⇌ H+ + Sulfite + Oxidized glutathione + H2S  (cytosol_0)
   Genes: FNED7-bin-9.genome.CDS.1372 or FNED7-bin-9.genome.CDS.2365 or FNED7-bin-9.genome.CDS.2241 or FNED7-bin-9.genome.CDS.2068
Subsystem: Glutathione metabolism

1. L-Idonate:NADP oxidoreductase, EC 1.1.1.128, 1.1.1.264
   NADP + L-Idonate ⇌ NADPH + H+ + 5-Dehydrogluconate  (cytosol_0)
   Genes: ((FNED7-bin-9.genome.CDS.1289)) or ((FNED7-bin-9.genome.CDS.1289))
2. L-Idonate:NAD oxidoreductase, EC 1.1.1.264, 1.1.1.366
   NAD + L-Idonate ⇌ NADH + H+ + 5-Dehydrogluconate  (cytosol_0)
   Genes: ((FNED7-bin-9.genome.CDS.1289)) or ((FNED7-bin-9.genome.CDS.1289))
Subsystem: L-idonate degradation

1. rxn11040, EC 1.1.1.343, 1.1.1.44
   NAD + 6-Phospho-D-gluconate ⇌ NADH + CO2 + D-Ribulose5-phosphate  (cytosol_0)
   Genes: FNED7-bin-9.genome.CDS.2586
Subsystem: heterolactic fermentation

1. F1 ATPase, EC 3.6.3.14, 7.1.2.2
   ADP [cytosol_0] + Phosphate [cytosol_0] + 4 H+ [extracellular_0] ⇌ H2O [cytosol_0] + ATP [cytosol_0] + 3 H+ [cytosol_0]
   Genes: (FNED7-bin-9.genome.CDS.1938) and (FNED7-bin-9.genome.CDS.1943 or FNED7-bin-9.genome.CDS.1944) and (FNED7-bin-9.genome.CDS.1936) and (FNED7-bin-9.genome.CDS.1939) and (FNED7-bin-9.genome.CDS.1937) and (FNED7-bin-9.genome.CDS.1935)
Subsystem: ATP biosynthesis

1. alanine racemase, EC 5.1.1.1
   L-Alanine ⇌ D-Alanine  (cytosol_0)
   Genes: FNED7-bin-9.genome.CDS.1903
Subsystem: D-Alanine metabolism

1. Cyclohexylamine:oxygen oxidoreductase (deaminating), EC 1.4.3.12
   H2O + O2 + Cyclohexanamine ⇌ NH3 + H2O2 + Cyclohexanone  (cytosol_0)
   Genes: FNED7-bin-9.genome.CDS.1695
Subsystem: Caprolactam degradation

1. CTP:3-deoxy-D-manno-octulosonate cytidylyltransferase, EC 2.7.7.38
   CTP + KDO → PPi + H+ + CMP-KDO  (cytosol_0)
   Genes: FNED7-bin-9.genome.CDS.1987
Subsystem: Lipopolysaccharide biosynthesis

1. dihydronicotinamide adenine dinucleotide coenzyme Q reductase, EC 1.6.5.2, 1.6.5.3, 1.6.5.9
   NADH + H+ + Ubiquinone-8 → NAD + Ubiquinol-8  (cytosol_0)
   Genes: FNED7-bin-9.genome.CDS.2693
2. fumarate reductase complex ie FRD involved in anaerobic respiration repressed in aerobic respiration, EC 1.3.5.1, 1.3.99.1
   Succinate + Ubiquinone-8 ⇌ Fumarate + Ubiquinol-8  (cytosol_0)
   Genes: ((FNED7-bin-9.genome.CDS.1634)) or ((FNED7-bin-9.genome.CDS.1634) and (FNED7-bin-9.genome.CDS.1635))
Subsystem: aerobic respiration I (cytochrome c)

1. (Z)-phenylacetaldehyde-oxime hydro-lyase, EC 4.99.1.7
   (Z)-Phenylacetaldehyde oxime ⇌ H2O + Benzyl cyanide  (cytosol_0)
   Genes: FNED7-bin-9.genome.CDS.1903
Subsystem: Cyanoamino acid metabolism

1. geranylgeranyl diphosphate isopentenyl diphosphate transtransferase, EC 2.5.1.81
   Isopentenyldiphosphate + Geranylgeranyl diphosphate → PPi + H+ + pendp  (cytosol_0)
   Genes: FNED7-bin-9.genome.CDS.1744
Subsystem: ophiobolin F biosynthesis

1. UDP N acetyl D glucosamine undecaprenyl phosphate N acetyl D glucosamine phosphotransferase, EC 2.7.8.33
   UDP-N-acetylglucosamine + Undecaprenylphosphate ⇌ UMP + Undecaprenyl diphospho N-acetyl-glucosamine  (cytosol_0)
   Genes: FNED7-bin-9.genome.CDS.1945
Subsystem: enterobacterial common antigen biosynthesis

1. Trichloroethanol:NAD+ oxidoreductase, EC 1.1.1.1
   NADH + H+ + Chloral hydrate ⇌ H2O + NAD + Trichloroethanol  (cytosol_0)
   Genes: FNED7-bin-9.genome.CDS.2421 or FNED7-bin-9.genome.CDS.1542 or FNED7-bin-9.genome.CDS.1652
Subsystem: Metabolism of xenobiotics by cytochrome P450

1. S methylmethionine homocysteine transmethylase, EC 2.1.1.10
   Homocysteine + S-Methyl-L-methionine ⇌ 2 L-Methionine + H+  (cytosol_0)
   Genes: FNED7-bin-9.genome.CDS.1808
Subsystem: L-methionine salvage from L-homocysteine

1. Retinol:NAD+ oxidoreductase, EC 1.1.1.1, 1.1.1.105
   NAD + Retinol ⇌ NADH + H+ + Retinal  (cytosol_0)
   Genes: FNED7-bin-9.genome.CDS.2421 or FNED7-bin-9.genome.CDS.1652 or FNED7-bin-9.genome.CDS.1542
Subsystem: Retinol metabolism

1. D Fructose 6 phosphate D glyceraldehyde 3 phosphate glycolaldehyde transferase, EC 2.2.1.1
   D-fructose-6-phosphate + Glyceraldehyde3-phosphate ⇌ D-Xylulose5-phosphate + D-Erythrose4-phosphate  (cytosol_0)
   Genes: FNED7-bin-9.genome.CDS.2195
Subsystem: Carbon fixation in photosynthetic organisms

1. 1-Deoxy-D-xylulose-5-phosphate pyruvate-lyase (carboxylating), EC 2.2.1.7
   Pyruvate + H+ + Glyceraldehyde3-phosphate → CO2 + 1-deoxy-D-xylulose5-phosphate  (cytosol_0)
   Genes: FNED7-bin-9.genome.CDS.1436 or FNED7-bin-9.genome.CDS.2304
2. ATP:thiamin-phosphate phosphotransferase, EC 2.7.4.16
   ATP + H+ + Thiamine phosphate ⇌ ADP + TPP  (cytosol_0)
   Genes: FNED7-bin-9.genome.CDS.2333 or FNED7-bin-9.genome.CDS.1406
Subsystem: Thiamine metabolism

1. 2-Isopentenyl-diphosphate:ATP delta2-isopentenyltransferase, EC 2.5.1.-, 2.5.1.112
   ATP + DMAPP ⇌ PPi + H+ + Isopentenyl-ATP  (cytosol_0)
   Genes: FNED7-bin-9.genome.CDS.1691
2. 2-Isopentenyl-diphosphate:ADP delta2-isopentenyltransferase, EC 2.5.1.-, 2.5.1.112
   ADP + DMAPP ⇌ PPi + H+ + Isopentenyl-ADP  (cytosol_0)
   Genes: FNED7-bin-9.genome.CDS.1691
Subsystem: Zeatin biosynthesis

1. acyl coenzyme A ligase, EC 6.2.1.3
   ATP + CoA + ocdca → PPi + AMP + H+ + strcoa  (cytosol_0)
   Genes: FNED7-bin-9.genome.CDS.1447 or FNED7-bin-9.genome.CDS.2292
2. acyl coenzyme A ligase, EC 6.2.1.3
   ATP + CoA + Myristic acid → PPi + AMP + H+ + Myristoyl-CoA  (cytosol_0)
   Genes: FNED7-bin-9.genome.CDS.1447 or FNED7-bin-9.genome.CDS.2292
Subsystem: long-chain fatty acid activation

1. 2E 6E farnesyl diphosphate lyase 3E 6E alpha farnesene forming, EC 4.2.3.46
   Farnesyldiphosphate ⇌ PPi + H+ + alpha-Farnesene  (cytosol_0)
   Genes: FNED7-bin-9.genome.CDS.1512
Subsystem: Sesquiterpenoid and triterpenoid biosynthesis

1. Succinate:(acceptor) oxidoreductase, EC 1.3.99.1
   Fumarate + FADH2 → FAD + Succinate + H+  (cytosol_0)
   Genes: (FNED7-bin-9.genome.CDS.1634) and (FNED7-bin-9.genome.CDS.1635)
Subsystem: Carbon fixation pathways in prokaryotes

1. Glycerol:NAD+ oxidoreductase, EC 1.1.1.-, 1.1.1.1, 1.1.1.21
   NAD + Glycerol ⇌ NADH + H+ + D-Glyceraldehyde  (cytosol_0)
   Genes: FNED7-bin-9.genome.CDS.2421 or FNED7-bin-9.genome.CDS.1652 or FNED7-bin-9.genome.CDS.1542
2. D-Glyceraldehyde:NAD+ oxidoreductase, EC 1.2.1.3
   H2O + NAD + D-Glyceraldehyde → NADH + 2 H+ + Glycerate  (cytosol_0)
   Genes: FNED7-bin-9.genome.CDS.1820 or FNED7-bin-9.genome.CDS.1929
Subsystem: Glycerolipid metabolism

1. 2 Oxoglutarate dehydrogenase complex, EC 1.2.1.M9, 1.2.4.2, 1.8.1.4
   NAD + CoA + 2-Oxoglutarate ⇌ NADH + CO2 + Succinyl-CoA  (cytosol_0)
   Genes: FNED7-bin-9.genome.CDS.2574
Subsystem: superpathway of cytosolic glycolysis (plants), pyruvate dehydrogenase and TCA cycle

1. 5'-deoxy-5-fluorocytidine aminohydrolase, EC 3.5.4.5
   H2O + H+ + 5'-Deoxy-5-fluorocytidine ⇌ NH3 + Doxifluridine  (cytosol_0)
   Genes: FNED7-bin-9.genome.CDS.1878
Subsystem: Drug metabolism - other enzymes

1. S dihydroorotate quinone oxidoreductase, EC 1.3.3.1, 1.3.5.2
   S-Dihydroorotate + Ubiquinone-8 → Orotate + Ubiquinol-8  (cytosol_0)
   Genes: (FNED7-bin-9.genome.CDS.1525) and (FNED7-bin-9.genome.CDS.1524)
Subsystem: superpathway of histidine, purine, and pyrimidine biosynthesis

1. ATP:Sedoheptulose 7-phosphate 1-phosphotransferase, EC 2.7.1.11
   ATP + Sedoheptulose7-phosphate ⇌ ADP + H+ + Sedoheptulose 1,7-bisphosphate  (cytosol_0)
   Genes: FNED7-bin-9.genome.CDS.2103 or FNED7-bin-9.genome.CDS.2102
Subsystem: sedoheptulose bisphosphate bypass

1. D glucose 6 phosphate NADP 1 oxidoreductase, EC 1.1.1.363, 1.1.1.49
   NADP + D-glucose-6-phosphate ⇌ NADPH + H+ + 6-phospho-D-glucono-1-5-lactone  (cytosol_0)
   Genes: FNED7-bin-9.genome.CDS.2585
Subsystem: pentose phosphate pathway (oxidative branch) I